Tryptophan metabolism in Escherichia coli O104 H4 str 11 03943
Subsystem of AGORA2 Escherichia coli O104 H4 str 11 03943, a genome-scale metabolic model of Escherichia coli O104 H4 str 11 03943, version 2.01. It holds 18 reactions and 28 genes.

1. 5-Hydroxy-L-Tryptophan Decarboxy-Lyase (5HLTDL), EC 4.1.1.28
   5-hydroxy-L-tryptophan + proton -> Carbon dioxide + Serotonin  (cytosol)
   Genes: BAE63_RS08865 or WP_001005579.1

2. 5-Hydroxykynurenamine Decarboxy-Lyase (5HXKYNDCL), EC 4.1.1.28
   5-hydroxykynurenine + proton -> 5-Hydroxykynurenamine + Carbon dioxide  (cytosol)
   Genes: WP_001005579.1 or BAE63_RS08865

3. Acetyl Coenzyme A C-Acetyltransferase (ACACT1r), EC 2.3.1.9
   2 Acetyl-CoA <-> Acetoacetyl-CoA + Coenzyme A  (cytosol)
   Genes: (WP_000531990.1 or BAE63_RS08230 or WP_000438788.1 or BAE63_RS25750) or (BAE63_RS02045 or BAE63_RS08230 or WP_000656051.1 or BAE63_RS25750 or WP_001206184.1)

4. anthranilate synthase (ANS), EC 4.1.3.27
   chorismate + L-glutamine -> anthranilate + L-glutamate + proton + Pyruvate  (cytosol)
   Genes: 1240777.3.1960_2_5.peg or 1240777.3.1961_1.peg or 1240777.3.4729_1.peg

5. anthranilate phosphoribosyltransferase (ANPRT), EC 2.4.2.18
   anthranilate + 5-Phospho-alpha-D-ribose 1-diphosphate -> Diphosphate + N-(5-Phospho-D-ribosyl)anthranilate  (cytosol)
   Genes: 1240777.3.1960_2_5.peg

6. phosphoribosylanthranilate isomerase (PRAI), EC 5.3.1.24
   N-(5-Phospho-D-ribosyl)anthranilate <-> 1-(2-Carboxyphenylamino)-1-deoxy-D-ribulose 5-phosphate  (cytosol)
   Genes: 1240777.3.1959_9_6.peg

7. indole-3-glycerol-phosphate synthase (IGPS), EC 4.1.1.48
   1-(2-Carboxyphenylamino)-1-deoxy-D-ribulose 5-phosphate + proton -> C-(3-Indolyl)-glycerol 3-phosphate + Carbon dioxide + Water  (cytosol)
   Genes: 1240777.3.1959_9_6.peg

8. tryptophan synthase (indoleglycerol phosphate) (TRPS1), EC 4.2.1.20
   C-(3-Indolyl)-glycerol 3-phosphate + L-serine -> Glyceraldehyde 3-phosphate + Water + L-tryptophan  (cytosol)
   Genes: 1240777.3.1957_10.peg or 1240777.3.1958_11.peg

9. (1S,2R)-1-C-(indol-3-yl)glycerol 3-phosphate (TRPS3r), EC 4.2.1.20
   C-(3-Indolyl)-glycerol 3-phosphate <-> Glyceraldehyde 3-phosphate + Indole  (cytosol)
   Genes: (BAE63_RS09730 and BAE63_RS09735) or BAE63_RS16795

10. tryptophan synthase (indole) (TRPS2), EC 4.2.1.122, 4.2.1.20
   Indole + L-serine -> Water + L-tryptophan  (cytosol)
   Genes: (BAE63_RS09730 and BAE63_RS09735) or BAE63_RS16795

11. L-Tryptophan Decarboxy-Lyase (LTDCL), EC 4.1.1.28
   proton + L-tryptophan -> Carbon dioxide + Tryptamine  (cytosol)
   Genes: WP_001005579.1 or BAE63_RS08865

12. Tryptophan 2-monooxygenase (L_TRPCOO), EC 1.13.12.3
   O2 + L-tryptophan -> Carbon dioxide + Water + Indole-3-acetamide  (cytosol)

13. Tryptophanase (L-tryptophan) irreversible (TRPAS2i)
   Water + L-tryptophan -> Indole + Ammonium + Pyruvate  (cytosol)

14. anthranilate synthase 2 (ANS2), EC 4.1.3.27
   chorismate + Ammonium -> anthranilate + Water + proton + Pyruvate  (cytosol)
   Genes: (BAE63_RS09745 and BAE63_RS09750) or (BAE63_RS16625 or WP_000052202.1)

15. 5-(2-Formylethyl)-4,6-dihydroxypicolinate: NADP+ Oxidoreductase (FEDHPNTOR)
   5-(beta-Formylethyl)-4,6-dihydroxypicolinate + Water + Nicotinamide adenine dinucleotide phosphate <-> 5-(beta-Carboxyethyl)-4,6-dihydroxypicolinate + 2 proton + Nicotinamide adenine dinucleotide phosphate - reduced  (cytosol)
   Genes: BAE63_RS05565 or WP_000799956.1 or WP_001289162.1

16. 5-(2-Formylethyl)-4,6-dihydroxypicolinate: NAD+ Oxidoreductase (FEDHPOR)
   5-(beta-Formylethyl)-4,6-dihydroxypicolinate + Water + Nicotinamide adenine dinucleotide <-> 5-(beta-Carboxyethyl)-4,6-dihydroxypicolinate + 2 proton + Nicotinamide adenine dinucleotide - reduced  (cytosol)
   Genes: WP_000799956.1 or BAE63_RS05565 or WP_001289162.1

17. Catalase (HMR_4227), EC 1.11.1.6
   2 3-hydroxyanthranilate + 4 O2 -> Cinnavalininate + 2 Hydrogen peroxide + 4 proton + 2 superoxide  (cytosol)
   Genes: BAE63_RS08795 or BAE63_RS22080

18. Picolinic Acid Decarboxylase (PCLAD), EC 4.1.1.45
   cis,cis-2-amino-3-(3-oxoprop-1-enyl)but-2-enedioate + proton -> 2-aminomuconate 6-semialdehyde(1-) + Carbon dioxide  (cytosol)
   Genes: WP_001265681.1